Cardiolipin Biosynthesis CL(16:0/22:5(4Z,7Z,10Z,13Z,16Z)/18:0/14:0) (SMP0282194)

Organism: Mus musculus
Category: Metabolite Pathway / Metabolic

Summary
Cardiolipin (CL) is an important component of the inner mitochondrial membrane where it constitutes about 20% of the total lipid composition. It is essential for the optimal function of numerous enzymes that are involved in mitochondrial energy metabolism (Wikipedia). Cardiolipin biosynthesis occurs mainly in the mitochondria, but there also exists an alternative synthesis route for CDP-diacylglycerol that takes place in the endoplasmic reticulum. This second route may supplement this pathway. All membrane-localized enzymes are coloured dark green in the image. First, dihydroxyacetone phosphate (or glycerone phosphate) from glycolysis is used by the cytosolic enzyme glycerol-3-phosphate dehydrogenase [NAD(+)] to synthesize sn-glycerol 3-phosphate. Second, the mitochondrial outer membrane enzyme glycerol-3-phosphate acyltransferase esterifies an acyl-group to the sn-1 position of sn-glycerol 3-phosphate to form 1-acyl-sn-glycerol 3-phosphate (lysophosphatidic acid or LPA). Third, the enzyme 1-acyl-sn-glycerol-3-phosphate acyltransferase converts LPA into phosphatidic acid (PA or 1,2-diacyl-sn-glycerol 3-phosphate) by esterifying an acyl-group to the sn-2 position of the glycerol backbone. PA is then transferred to the inner mitochondrial membrane to continue cardiolipin synthesis. Fourth, magnesium-dependent phosphatidate cytidylyltransferase catalyzes the conversion of PA into CDP-diacylglycerol. Fifth, CDP-diacylglycerol--glycerol-3-phosphate 3-phosphatidyltransferase synthesizes phosphatidylglycerophosphate (PGP). Sixth, phosphatidylglycerophosphatase and protein-tyrosine phosphatase dephosphorylates PGP to form phosphatidylglycerol (PG). Last, cardiolipin synthase catalyzes the synthesis of cardiolipin by transferring a phosphatidyl group from a second CDP-diacylglycerol to PG. It requires a divalent metal cation cofactor.

References
PMID 3027100, PMID 3755721, PMID 3015943, PMID 1721057, PMID 16682971, PMID 16141072